One subsystem of Model Exported from COBRA Toolbox (emilpaulitz/PCM), a genome-scale metabolic model of an organism or community that the file does not name: 8 reactions and 8 genes.

1. 13-lipoperoxidase, EC 1.13.11.12
   O2, oxygen [chloroplast] + [FA0101] FA 18:3(9Z,12Z,15Z) [chloroplastMembrane] -> [FA0200] FA 18:3;O2 [(9Z,11E,15Z)-(13S)-Hydroperoxyoctadeca-9,11,15-trienoate] [chloroplastMembrane]
   Genes: ATBla_1_1G60030
   KEGG R07869

2. Allene oxide synthase, EC 4.2.1.92
   [FA0200] FA 18:3;O2 [(9Z,11E,15Z)-(13S)-Hydroperoxyoctadeca-9,11,15-trienoate] [chloroplastMembrane] -> [FA0200] FA 18:4;O [(9Z)-(13S)-12,13-Epoxyoctadeca-9,11,15-trienoate] [chloroplastMembrane] + H2O, water [chloroplast]
   Genes: ATBla_1_1G22160
   KEGG R07863

3. Allene oxide cyclase, EC 5.3.99.6
   [FA0200] FA 18:4;O [(9Z)-(13S)-12,13-Epoxyoctadeca-9,11,15-trienoate] -> [FA0201] FA 18:4;O [(15Z)-12-Oxophyto-10,15-dienoate]  (chloroplastMembrane)
   Genes: ATBla_1_3G34750
   KEGG R03402

4. Allene oxide cyclase, EC 5.3.99.6
   [FA0200] FA 18:4;O [(9Z)-(13S)-12,13-Epoxyoctadeca-9,11,15-trienoate] -> [FA0201] FA 18:4;O [(15Z)-12-Oxophyto-10,15-dienoate]  (chloroplastMembrane)
   Genes: ATBla_1_3G34760
   KEGG R03402

5. Allene oxide cyclase, EC 5.3.99.6
   [FA0200] FA 18:4;O [(9Z)-(13S)-12,13-Epoxyoctadeca-9,11,15-trienoate] -> [FA0201] FA 18:4;O [(15Z)-12-Oxophyto-10,15-dienoate]  (chloroplastMembrane)
   Genes: ATBla_1_3G34770
   KEGG R03402

6. Allene oxide synthase, EC 4.2.1.92
   [FA0200] FA 18:3;O2 [(9Z,11E,15Z)-(13S)-Hydroperoxyoctadeca-9,11,15-trienoate] [chloroplastMembrane] -> [FA0200] FA 18:4;O [(9Z)-(13S)-12,13-Epoxyoctadeca-9,11,15-trienoate] [chloroplastMembrane] + H2O, water [chloroplast]
   Genes: ATBla_1_5G41830
   KEGG R07863

7. 13-lipoperoxidase, EC 1.13.11.12
   O2, oxygen [chloroplast] + [FA0101] FA 18:3(9Z,12Z,15Z) [chloroplastMembrane] -> [FA0200] FA 18:3;O2 [(9Z,11E,15Z)-(13S)-Hydroperoxyoctadeca-9,11,15-trienoate] [chloroplastMembrane]
   Genes: ATBla_1_1G64760
   KEGG R07869

8. 13-lipoperoxidase, EC 1.13.11.12
   O2, oxygen [chloroplast] + [FA0101] FA 18:3(9Z,12Z,15Z) [chloroplastMembrane] -> [FA0200] FA 18:3;O2 [(9Z,11E,15Z)-(13S)-Hydroperoxyoctadeca-9,11,15-trienoate] [chloroplastMembrane]
   Genes: ATBla_1_3G41240
   KEGG R07869

Subsystem: oxylipin metabolism